Nitrogen metabolism in Escherichia coli KTE47
Subsystem of AGORA2 Escherichia coli KTE47, a genome-scale metabolic model of Escherichia coli KTE47, version 2.01. It holds 4 reactions and 4 genes.

1. NADH:hydroxylamine oxidoreductase
   H2O + NAD+ + Ammonium <-> 2 H+ + Hydroxylamine + NADH  (cytosol)
   Genes: A1S3_RS16510 or WP_000458803.1

2. nitric oxide dioxygenase, EC 1.14.12.17
   NADH + 2 Nitric oxide + 2 O2 -> H+ + NAD+ + 2 Nitrate  (cytosol)
   Genes: 1182654.3.3078_88.peg

3. nitric oxide dioxygenase, EC 1.14.12.17
   NADPH + 2 Nitric oxide + 2 O2 -> H+ + NADP+ + 2 Nitrate  (cytosol)
   Genes: 1182654.3.3078_88.peg

4. Ureidoglycolate hydrolase, EC 3.5.3.19
   H2O + 2 H+ + (-)-Ureidoglycolate -> CO2 + glyoxylate + 2 Ammonium  (cytosol)
   Genes: A1S3_RS18270

Genes: A1S3_RS16510, WP_000458803.1, 1182654.3.3078_88.peg, A1S3_RS18270